Glycerophospholipid metabolism in an organism or community that the file does not name
Subsystem of Heriocheircanceri (maureencarey/paradigm), a genome-scale metabolic model of an organism or community that the file does not name. It holds 14 reactions and 3 genes.
The model file names no subsystems; reactions are grouped by the subsystem or pathway that their identifiers have in BiGG, VMH, KEGG or MetaCyc, so a group may be only a fragment of its pathway.

reaction | equation | compartment | EC | gene rule | PMID
DASYN161: CDP-diacylglycerol synthetase (n-C16:1) | CTP + H+ + 1,2-dihexadec-9-enoyl-sn-glycerol 3-phosphate → CDP-1,2-dihexadec-9-enoylglycerol + Diphosphate | cytoplasm | 2.7.7.41 | A0H76_893-t39_1-p1 | -
CDPDAGS1819Z160: CDP-diacylglycerol synthetase (18:1(9Z)/16:0) | CTP + 3 H+ + 1-(9Z)-octadecenoyl,2-hexadecanoyl-sn-glycerol 3-phosphate → CDP-1-(11Z)-octadecenoyl,2-hexadecanoyl-sn-glycerol + Diphosphate | cytoplasm | - | A0H76_893-t39_1-p1 | -
CDIPT1819Z160: CDP-diacylglycerol: myo-inositol 3-phosphatidyltransferase (18:1(9Z)/16:0) | CDP-1-(11Z)-octadecenoyl,2-hexadecanoyl-sn-glycerol + Myo-Inositol → CMP + 2 H+ + 1-Phosphatidyl-D-myo-inositol (1-(9Z)-octadecenoyl,2-hexadecanoyl, 18:1(9Z)/16:0) | cytoplasm | - | A0H76_1923-t39_1-p1 | -
DASYN120: CDP-diacylglycerol synthetase (n-C12:0) | CTP + H+ + 1,2-didodecanoyl-sn-glycerol 3-phosphate → CDP-1,2-didodecanoylglycerol + Diphosphate | cytoplasm | 2.7.7.41 | A0H76_893-t39_1-p1 | -
DASYN141: CDP-diacylglycerol synthetase (n-C14:1) | CTP + H+ + 1,2-ditetradec-7-enoyl-sn-glycerol 3-phosphate → CDP-1,2-ditetradec-7-enoylglycerol + Diphosphate | cytoplasm | 2.7.7.41 | A0H76_893-t39_1-p1 | -
DASYN160: CDP-diacylglycerol synthetase (n-C16:0) | CTP + H+ + 1,2-dihexadecanoyl-sn-glycerol 3-phosphate → CDP-1,2-dihexadecanoylglycerol + Diphosphate | cytoplasm | 2.7.7.41 | A0H76_893-t39_1-p1 | -
DASYN140: CDP-diacylglycerol synthetase (n-C14:0) | CTP + H+ + 1,2-ditetradecanoyl-sn-glycerol 3-phosphate → CDP-1,2-ditetradecanoylglycerol + Diphosphate | cytoplasm | 2.7.7.41 | A0H76_893-t39_1-p1 | -
CDPDAGS18111Z160: CDP-diacylglycerol synthetase (18:1(11Z)/16:0) | CTP + 3 H+ + 1-(11Z)-octadecenoyl,2-hexadecanoyl-sn-glycerol 3-phosphate → CDP-1-(9Z)-octadecenoyl,2-hexadecanoyl-sn-glycerol + Diphosphate | cytoplasm | - | A0H76_893-t39_1-p1 | -
CDIPT18111Z160: CDP-diacylglycerol: myo-inositol 3-phosphatidyltransferase (18:1(11Z)/16:0) | CDP-1-(9Z)-octadecenoyl,2-hexadecanoyl-sn-glycerol + Myo-Inositol → CMP + 2 H+ + 1-Phosphatidyl-D-myo-inositol (1-(11Z)-octadecenoyl,2-hexadecanoyl, 18:1(11Z)/16:0) | cytoplasm | - | A0H76_1923-t39_1-p1 | -
DASYN180: CDP-diacylglycerol synthetase (n-C18:0) | CTP + H+ + 1,2-dioctadecanoyl-sn-glycerol 3-phosphate → CDP-1,2-dioctadecanoylglycerol + Diphosphate | cytoplasm | 2.7.7.41 | A0H76_893-t39_1-p1 | -
DASYN181: CDP-diacylglycerol synthetase (n-C18:1) | CTP + H+ + 1,2-dioctadec-11-enoyl-sn-glycerol 3-phosphate → CDP-1,2-dioctadec-11-enoylglycerol + Diphosphate | cytoplasm | 2.7.7.41 | A0H76_893-t39_1-p1 | -
G3PD4: Glycerol 3 phosphate dehydrogenase  menaquinone 7 | Glycerol 3-phosphate + Menaquinone 7 → Dihydroxyacetone phosphate + Menaquinol 7 | cytoplasm | - | A0H76_1137-t39_1-p1 | -
G3PD1ir: Glycerol 3 phosphate dehydrogenase  NAD | Dihydroxyacetone phosphate + H+ + NADH → Glycerol 3-phosphate + NAD+ | cytoplasm | 1.1.1.94, 1.1.1.8 | - | -
G3POc: Glycerol-3-phosphate oxidase | Dihydroxyacetone phosphate + Hydrogen peroxide → Glycerol 3-phosphate + O2 | cytoplasm | 1.1.3.21 | A0H76_1137-t39_1-p1 | -

Genes: A0H76_893-t39_1-p1, A0H76_1923-t39_1-p1, A0H76_1137-t39_1-p1